Lactobacillus acidophilus strain WG-LB-IV (Tjmoutinho/Lactobacillus): Thiamine metabolism
Organism: Lactobacillus acidophilus
6 reactions and 5 genes.
The model file names no subsystems; reactions are grouped by the subsystem or pathway that their identifiers have in BiGG, VMH, KEGG or MetaCyc, so a group may be only a fragment of its pathway.

1. ATP:thiamine diphosphotransferase (rxn00440_c), EC 2.7.6.2
   ATP + Thiamin ⇌ AMP + TPP + H+  (cytosol)
   Genes: 1579__SBML_DOT&SBML_DOT__peg_._869

2. ATP:thiamin-phosphate phosphotransferase (rxn00438_c), EC 2.7.4.16
   ATP + H+ + Thiamine phosphate ⇌ ADP + TPP  (cytosol)
   Genes: 1579__SBML_DOT&SBML_DOT__peg_._1252

3. Thiamin hydrolase (rxn01537_c), EC 3.5.99.2
   H2O + Thiamin → H+ + Toxopyrimidine + 4-Methyl-5--2-hydroxyethyl-thiazole  (cytosol)
   Genes: 1579__SBML_DOT&SBML_DOT__peg_._721

4. ATP:4-amino-5-hydroxymethyl-2-methylpyrimidine 5-phosphotransferase (rxn02484_c), EC 2.7.1.49
   ATP + Toxopyrimidine ⇌ ADP + H+ + 4-Amino-5-phosphomethyl-2-methylpyrimidine  (cytosol)
   Genes: 1579__SBML_DOT&SBML_DOT__peg_._790

5. ATP:4-amino-2-methyl-5-phosphomethylpyrimidine phosphotransferase (rxn03108_c), EC 2.7.4.7
   ATP + H+ + 4-Amino-5-phosphomethyl-2-methylpyrimidine ⇌ ADP + 4-Amino-2-methyl-5-diphosphomethylpyrimidine  (cytosol)
   Genes: 1579__SBML_DOT&SBML_DOT__peg_._790

6. 1-Deoxy-D-xylulose-5-phosphate pyruvate-lyase (carboxylating) (rxn03909_c), EC 2.2.1.7
   Pyruvate + H+ + Glyceraldehyde3-phosphate → CO2 + 1-deoxy-D-xylulose5-phosphate  (cytosol)
   Genes: 1579__SBML_DOT&SBML_DOT__peg_._101

Genes: 1579__SBML_DOT&SBML_DOT__peg_._790, 1579__SBML_DOT&SBML_DOT__peg_._869, 1579__SBML_DOT&SBML_DOT__peg_._721, 1579__SBML_DOT&SBML_DOT__peg_._101, 1579__SBML_DOT&SBML_DOT__peg_._1252